pair1_20-130GAP (csiro/PLUM): Membrane Lipid Metabolism
Organism: Pseudomonas aeruginosa PAO1
5 reactions and 6 genes.
The model file names no subsystems; reactions are grouped by the subsystem or pathway that their identifiers have in BiGG, VMH, KEGG or MetaCyc, so a group may be only a fragment of its pathway.

1. acetyl-CoA C-acetyltransferase (ACACT1r), EC 2.3.1.9
   2 Acetyl-CoA <-> Acetoacetyl-CoA + Coenzyme A  (cytosol)
   Genes: atoB [PA2001]

2. 3-hydroxyacyl-CoA dehydrogenase (2-Methylacetoacetyl-CoA) (HACD8), EC 1.1.1.35
   (S)-3-Hydroxy-2-methylbutyryl-CoA + Nicotinamide adenine dinucleotide <-> 2-Methyl-3-acetoacetyl-CoA + H+ + Nicotinamide adenine dinucleotide - reduced  (cytosol)
   Genes: fabB [PA1609]

3. Malonyl-CoA-ACP transacylase (MCOATA), EC 2.3.1.-, 2.3.1.0, 2.3.1.39
   acyl carrier protein + Malonyl-CoA <-> Coenzyme A + Malonyl-[acyl-carrier protein]  (cytosol)
   Genes: fabD [PA2968]

4. b-ketoacyl synthase (KAS15), EC 2.3.1.180
   Acetyl-CoA + H+ + Malonyl-[acyl-carrier protein] -> Acetoacetyl-ACP + CO2 + Coenzyme A  (cytosol)
   Genes: fabH2 [PA3333]

5. Malonyl-ACP decarboxylase (MACPD), EC 2.3.1, 4.1.1.87
   H+ + Malonyl-[acyl-carrier protein] -> Acetyl-ACP + CO2  (cytosol)
   Genes: fabF2 [PA1373] or fabF1 [PA2965]

Genes: atoB, fabB, fabH2, fabF2, fabF1, fabD